Lactobacillus jensenii IM18-1 (Tjmoutinho/Lactobacillus): Reactions with no subsystem (part 2 of 2)
Organism: Lactobacillus jensenii
236 reactions and 168 genes.

114. Maltodextrin glucosidase (maltoheptaose) (rxn08936_c)
   H2O + Maltoheptaose ⇌ D-Glucose + Maltohexaose  (cytosol)
   Genes: 1434653_._3_._peg_._1022

115. RNA transcription (rxn13784_c)
   → RNA transcription  (cytosol)
   Genes: 1434653_._3_._peg_._1138 and 1434653_._3_._peg_._1164 and 1434653_._3_._peg_._1197 and 1434653_._3_._peg_._1198 and 1434653_._3_._peg_._1298 and 1434653_._3_._peg_._1384 and 1434653_._3_._peg_._1585 and 1434653_._3_._peg_._614 and 1434653_._3_._peg_._615

116. CDP-diacylglycerol synthetase (n-C12:0) (rxn08306_c), EC 2.7.7.41
   CTP + 1,2-didodecanoyl-sn-glycerol 3-phosphate ⇌ PPi + H+ + CDP-1,2-didodecanoylglycerol  (cytosol)
   Genes: 1434653_._3_._peg_._1133

117. alpha-D-Hexose 1-phosphate 1,6-phosphomutase (rxn02379_c), EC 5.4.2.2
   alpha-D-Hexose 1-phosphate ⇌ alpha-D-Hexose 6-phosphate  (cytosol)
   Genes: 1434653_._3_._peg_._1019

118. aminopeptidase (rxn12643_c), EC 3.4.13.18
   H2O + Ala-Leu → L-Alanine + L-Leucine  (cytosol)
   Genes: 1434653_._3_._peg_._1705 or 1434653_._3_._peg_._14

119. isotetradecanoyl-lipoteichoic acid synthesis (n=24), linked, unsubstituted (rxn10294_c), EC 2.7.8.12
   24 CDPglycerol + Diglucosyl-1,2 diisotetradecanoylglycerol ⇌ 24 CMP + 24 H+ + Isotetradecanoyllipoteichoic acid (n=24), linked, unsubstituted  (cytosol)
   Genes: 1434653_._3_._peg_._322

120. isotetradecanoyl-lipoteichoic acid synthesis (n=24), unlinked, D-alanine substituted (rxn10321_c)
   24 ATP + 24 D-Alanine + Isotetradecanoyllipoteichoic acid (n=24), linked, unsubstituted → 24 PPi + 24 AMP + 48 H+ + Isotetradecanoyllipoteichoic acid (n=24), linked, D-alanine substituted  (cytosol)
   Genes: 1434653_._3_._peg_._1544

121. isotetradecanoyl-lipoteichoic acid synthesis (n=24), linked, glucose substituted (rxn10303_c), EC 2.4.1.52
   24 UDP-glucose + Isotetradecanoyllipoteichoic acid (n=24), linked, unsubstituted ⇌ 24 UDP + Isotetradecanoyllipoteichoic acid (n=24), linked, glucose substituted  (cytosol)
   Genes: 1434653_._3_._peg_._325

122. Secondary_alcohol:NAD+ oxidoreductase (rxn05872_c), EC 1.1.1.1
   NAD + Secondary alcohol ⇌ NADH + H+ + Ketone  (cytosol)
   Genes: 1434653_._3_._peg_._129 or 1434653_._3_._peg_._719

123. Protein biosynthesis (rxn13782_c)
   → Protein biosynthesis  (cytosol)
   Genes: 1434653_._3_._peg_._100 and 1434653_._3_._peg_._1128 and 1434653_._3_._peg_._1157 and 1434653_._3_._peg_._1158 and 1434653_._3_._peg_._1163 and 1434653_._3_._peg_._1165 and 1434653_._3_._peg_._1166 and 1434653_._3_._peg_._1167 and 1434653_._3_._peg_._1171 and 1434653_._3_._peg_._1172 and 1434653_._3_._peg_._1173 and 1434653_._3_._peg_._1174 and 1434653_._3_._peg_._1175 and 1434653_._3_._peg_._1176 and 1434653_._3_._peg_._1177 and 1434653_._3_._peg_._1178 and 1434653_._3_._peg_._1179 and 1434653_._3_._peg_._1180 and 1434653_._3_._peg_._1181 and 1434653_._3_._peg_._1182 and 1434653_._3_._peg_._1183 and 1434653_._3_._peg_._1184 and 1434653_._3_._peg_._1185 and 1434653_._3_._peg_._1186 and 1434653_._3_._peg_._1187 and 1434653_._3_._peg_._1188 and 1434653_._3_._peg_._1189 and 1434653_._3_._peg_._1190 and 1434653_._3_._peg_._1191 and 1434653_._3_._peg_._1194 and 1434653_._3_._peg_._1195 and 1434653_._3_._peg_._124 and 1434653_._3_._peg_._126 and 1434653_._3_._peg_._1261 and 1434653_._3_._peg_._127 and 1434653_._3_._peg_._1287 and 1434653_._3_._peg_._1290 and 1434653_._3_._peg_._1311 and 1434653_._3_._peg_._1318 and 1434653_._3_._peg_._1367 and 1434653_._3_._peg_._1368 and 1434653_._3_._peg_._1374 and 1434653_._3_._peg_._1381 and 1434653_._3_._peg_._1382 and 1434653_._3_._peg_._1408 and 1434653_._3_._peg_._1419 and 1434653_._3_._peg_._1424 and 1434653_._3_._peg_._1447 and 1434653_._3_._peg_._15 and 1434653_._3_._peg_._1586 and 1434653_._3_._peg_._1593 and 1434653_._3_._peg_._1595 and 1434653_._3_._peg_._1597 and 1434653_._3_._peg_._16 and 1434653_._3_._peg_._174 and 1434653_._3_._peg_._184 and 1434653_._3_._peg_._188 and 1434653_._3_._peg_._240 and 1434653_._3_._peg_._340 and 1434653_._3_._peg_._341 and 1434653_._3_._peg_._342 and 1434653_._3_._peg_._385 and 1434653_._3_._peg_._534 and 1434653_._3_._peg_._535 and 1434653_._3_._peg_._622 and 1434653_._3_._peg_._680 and 1434653_._3_._peg_._763 and 1434653_._3_._peg_._767 and 1434653_._3_._peg_._768 and 1434653_._3_._peg_._805 and 1434653_._3_._peg_._807 and 1434653_._3_._peg_._815 and 1434653_._3_._peg_._96 and 1434653_._3_._peg_._960 and 1434653_._3_._peg_._980

124. CDP-diacylglycerol synthetase (n-C16:1) (rxn08310_c), EC 2.7.7.41
   CTP + 1,2-dihexadec-9-enoyl-sn-glycerol 3-phosphate ⇌ PPi + H+ + CDP-1,2-dihexadec-9-enoylglycerol  (cytosol)
   Genes: 1434653_._3_._peg_._1133

125. anteisopentadecanoyl-phosphatidate cytidylyltransferase (rxn10224_c), EC 2.7.7.41
   CTP + 1,2-dianteisopentadecanoyl-sn-glycerol 3-phosphate ⇌ PPi + H+ + CDP-1,2-dianteisopentadecanoylglycerol  (cytosol)
   Genes: 1434653_._3_._peg_._1133

126. Maltodextrin glucosidase (dextrin) (rxn09989_c)
   5 H2O + Dextrin → 6 D-Glucose  (cytosol)
   Genes: 1434653_._3_._peg_._1022

127. UDPglucosamine 4-epimerase (rxn02737_c), EC 5.1.3.16
   UDP-glucosamine ⇌ UDP-galactosamine  (cytosol)
   Genes: 1434653_._3_._peg_._1542 or 1434653_._3_._peg_._1689

128. Arbutin 6-phosphate glucohydrolase (rxn08025_c), EC 3.2.1.86
   H2O + Arbutin-6P ⇌ D-glucose-6-phosphate + Quinol  (cytosol)
   Genes: 1434653_._3_._peg_._1226 or 1434653_._3_._peg_._1350 or 1434653_._3_._peg_._1605 or 1434653_._3_._peg_._194 or 1434653_._3_._peg_._382

129. O-Acylcarnitine acylhydrolase (rxn06062_c), EC 3.1.1.28
   H2O + O-Acylcarnitine ⇌ Carboxylic acid + H+ + Carnitine  (cytosol)
   Genes: 1434653_._3_._peg_._1670

130. 6-phospho-beta-glucosidase (rxn09992_c)
   H2O + Salicin-6P → D-glucose-6-phosphate + Saligenin  (cytosol)
   Genes: 1434653_._3_._peg_._1226 or 1434653_._3_._peg_._1350 or 1434653_._3_._peg_._1605 or 1434653_._3_._peg_._194 or 1434653_._3_._peg_._382

131. citrate oxaloacetate-lyase (forming acetate from the pro-S carboxymethyl group of citrate) (rxn00265_c), EC 4.1.3.6
   Citrate ⇌ Acetate + Oxaloacetate  (cytosol)
   Genes: 1434653_._3_._peg_._1320 or 1434653_._3_._peg_._1319 or 1434653_._3_._peg_._1321

132. ATP:erythritol 4-phosphotransferase (rxn01754_c), EC 2.7.1.27
   ATP + Phycite ⇌ ADP + D-Erythritol 4-phosphate  (cytosol)
   Genes: 1434653_._3_._peg_._1025

133. rxn04132 (rxn04132_c)
   H2O + 5-Hydroxyisourate → CO2 + H+ + (R)-Allantoin  (cytosol)

134. L-Lactate dehydrogenase (menaquinone) (rxn08793_c), EC 1.1.2.3
   L-Lactate + Menaquinone 8 → Pyruvate + Menaquinol 8  (cytosol)
   Genes: 1434653_._3_._peg_._1325

135. anteisopentadecanoyl-lipoteichoic acid synthesis (n=24), linked, unsubstituted (rxn10296_c), EC 2.7.8.12
   24 CDPglycerol + Diglucosyl-1,2 dianteisopentadecanoylglycerol ⇌ 24 CMP + 24 H+ + Anteisopentadecanoyllipoteichoic acid (n=24), linked, unsubstituted  (cytosol)
   Genes: 1434653_._3_._peg_._322

136. anteisopentadecanoyl-lipoteichoic acid synthesis (n=24), linked, glucose substituted (rxn10305_c), EC 2.4.1.52
   24 UDP-glucose + Anteisopentadecanoyllipoteichoic acid (n=24), linked, unsubstituted ⇌ 24 UDP + Anteisopentadecanoyllipoteichoic acid (n=24), linked, glucose substituted  (cytosol)
   Genes: 1434653_._3_._peg_._325

137. anteisopentadecanoyl-lipoteichoic acid synthesis (n=24), unlinked, D-alanine substituted (rxn10323_c)
   24 ATP + 24 D-Alanine + Anteisopentadecanoyllipoteichoic acid (n=24), linked, unsubstituted → 24 PPi + 24 AMP + 47 H+ + Anteisopentadecanoyllipoteichoic acid (n=24), linked, D-alanine substituted  (cytosol)
   Genes: 1434653_._3_._peg_._1544

138. ATP:protein-L-histidine N(pi)-phosphotransferase (rxn06197_c), EC 2.7.13.1
   ATP + Protein histidine ⇌ ADP + H+ + Protein N-pros-phosphohistidine  (cytosol)
   Genes: 1434653_._3_._peg_._27

139. CDP-diacylglycerol synthetase (n-C18:1) (rxn08312_c), EC 2.7.7.41
   CTP + 1,2-dioctadec-11-enoyl-sn-glycerol 3-phosphate ⇌ PPi + H+ + CDP-1,2-dioctadec-11-enoylglycerol  (cytosol)
   Genes: 1434653_._3_._peg_._1133

140. rxn06750 (rxn06750_c), EC 2.4.99.8
   CMP-N-acetylneuraminate + GM2 ⇌ CMP + H+ + GD2  (cytosol)
   Genes: 1434653_._3_._peg_._7

141. CDP-diacylglycerol synthetase (n-C16:0) (rxn08309_c), EC 2.7.7.41
   CTP + 1,2-dihexadecanoyl-sn-glycerol 3-phosphate ⇌ PPi + H+ + CDP-1,2-dihexadecanoylglycerol  (cytosol)
   Genes: 1434653_._3_._peg_._1133

142. Glycolate oxidase (rxn08655_c)
   Glycolate + Ubiquinone-8 ⇌ Glyoxalate + Ubiquinol-8  (cytosol)
   Genes: 1434653_._3_._peg_._570

143. [Protein]-L-serine epimerase (rxn06870_c), EC 5.1.1.16
   Protein serine ⇌ [Protein]-D-serine  (cytosol)
   Genes: 1434653_._3_._peg_._987

144. ADP:D-ribose-5-phosphate adenylyltransferase (rxn00773_c), EC 2.7.7.35
   ADP + ribose-5-phosphate ⇌ Phosphate + ADPribose  (cytosol)
   Genes: 1434653_._3_._peg_._321

145. isopentadecanoyl-lipoteichoic acid synthesis (n=24), linked, unsubstituted (rxn10295_c), EC 2.7.8.12
   24 CDPglycerol + Diglucosyl-1,2 diisopentadecanoylglycerol ⇌ 24 CMP + 24 H+ + Isopentadecanoyllipoteichoic acid (n=24), linked, unsubstituted  (cytosol)
   Genes: 1434653_._3_._peg_._322

146. isopentadecanoyl-lipoteichoic acid synthesis (n=24), linked, glucose substituted (rxn10304_c), EC 2.4.1.52
   24 UDP-glucose + Isopentadecanoyllipoteichoic acid (n=24), linked, unsubstituted ⇌ 24 UDP + Isopentadecanoyllipoteichoic acid (n=24), linked, glucose substituted  (cytosol)
   Genes: 1434653_._3_._peg_._325

147. isopentadecanoyl-lipoteichoic acid synthesis (n=24), unlinked, D-alanine substituted (rxn10322_c)
   24 ATP + 24 D-Alanine + Isopentadecanoyllipoteichoic acid (n=24), linked, unsubstituted → 24 PPi + 24 AMP + 48 H+ + Isopentadecanoyllipoteichoic acid (n=24), linked, D-alanine substituted  (cytosol)
   Genes: 1434653_._3_._peg_._1544

148. CMP-N-acetylneuraminate:alpha-N-acetylneuraminyl-2,3-beta-D-galactoside alpha-2,8-N-acetylneuraminyltransferase (rxn06728_c), EC 2.4.99.8
   CMP-N-acetylneuraminate + alpha-N-Acetylneuraminyl-2,3-beta-D-galactosyl-R ⇌ CMP + H+ + alpha-N-Acetylneuraminyl-2,8-alpha-N-acetylneuraminyl-2,3-beta-D- galactosyl-R  (cytosol)
   Genes: 1434653_._3_._peg_._7

149. Lysolecithin 2,3-acylmutase (rxn02391_c), EC 5.4.1.1
   3-Lysolecithin ⇌ 2-Lysolecithin  (cytosol)
   Genes: 1434653_._3_._peg_._696

150. isopentadecanoyl-phosphatidate cytidylyltransferase (rxn10223_c), EC 2.7.7.41
   CTP + 1,2-diisopentadecanoyl-sn-glycerol 3-phosphate ⇌ PPi + H+ + CDP-1,2-diisopentadecanoylglycerol  (cytosol)
   Genes: 1434653_._3_._peg_._1133

151. 3-Hydroxy-2-methylpropanoate:NAD+ oxidoreductase (rxn01480_c), EC 1.1.1.31
   NAD + 3-Hydroxyisobutyrate ⇌ NADH + H+ + 3-Oxo-2-methylpropanoate  (cytosol)
   Genes: 1434653_._3_._peg_._553

152. Glycolate oxidase (rxn08656_c)
   Glycolate + Menaquinone 8 → Glyoxalate + Menaquinol 8  (cytosol)
   Genes: 1434653_._3_._peg_._570

153. 6-phospho-beta-D-glucosyl-(1->4)-D-glucose 6-phosphoglucohydrolase (rxn00608_c), EC 3.2.1.86
   H2O + cellobiose 6-phoshate → D-Glucose + D-glucose-6-phosphate  (cytosol)
   Genes: (1434653_._3_._peg_._1226 or 1434653_._3_._peg_._1350 or 1434653_._3_._peg_._1605 or 1434653_._3_._peg_._194 or 1434653_._3_._peg_._382) or (1434653_._3_._peg_._1226 or 1434653_._3_._peg_._1350 or 1434653_._3_._peg_._1605 or 1434653_._3_._peg_._194 or 1434653_._3_._peg_._382)

154. myristoyl-lipoteichoic acid synthesis (n=24), linked, unsubstituted (rxn10290_c), EC 2.7.8.12
   24 CDPglycerol + Diglucosyl-1,2 dimyristoylglycerol ⇌ 24 CMP + 24 H+ + Myristoyllipoteichoic acid (n=24), linked, unsubstituted  (cytosol)
   Genes: 1434653_._3_._peg_._322

155. myristoyl-lipoteichoic acid synthesis (n=24), unlinked, D-alanine substituted (rxn10317_c)
   24 ATP + 24 D-Alanine + Myristoyllipoteichoic acid (n=24), linked, unsubstituted → 24 PPi + 24 AMP + 50 H+ + Myristoyllipoteichoic acid (n=24), linked, D-alanine substituted  (cytosol)
   Genes: 1434653_._3_._peg_._1544

156. myristoyl-lipoteichoic acid synthesis (n=24), linked, glucose substituted (rxn10299_c), EC 2.4.1.52
   24 UDP-glucose + Myristoyllipoteichoic acid (n=24), linked, unsubstituted ⇌ 24 UDP + Myristoyllipoteichoic acid (n=24), linked, glucose substituted  (cytosol)
   Genes: 1434653_._3_._peg_._325

157. Undecaprenyl-diphospho-N-acetylmuramoyl-(N-acetylglucosamine)- (rxn03409_c), EC 6.3.1.2
   ATP + NH3 + Undecaprenyl-diphospho-N-acetylmuramoyl--N-acetylglucosamine-L-ala-D-glu-meso-2-6-diaminopimeloyl-D-ala-D-ala → ADP + Phosphate + H+ + Undecaprenyl-diphospho-N-acetylmuramoyl-(N-acetylglucosamine)-L-alanyl-D-glutaminyl-meso-2,6-diaminopimeloyl-D-alanyl-D-alanine  (cytosol)
   Genes: 1434653_._3_._peg_._754

158. CDP-glycerol:poly(glycerophosphate) glycerophosphotransferase (rxn10192_c), EC 2.7.8.12
   45 CDPglycerol + N-Acetyl-beta-D-mannosaminyl-1,4-N-acetyl-D- glucosaminyldiphosphoundecaprenol ⇌ 45 CMP + 45 H+ + Prenol-45n teichoic acid  (cytosol)
   Genes: 1434653_._3_._peg_._322 and 1434653_._3_._peg_._322

159. Poly(glycerol-phosphate) alpha-glucosyltransferase (rxn10193_c), EC 2.4.1.52
   45 UDP-glucose + Prenol-45n teichoic acid ⇌ 45 UDP + Prenol-45n teichoic acid-glucose substituted  (cytosol)
   Genes: 1434653_._3_._peg_._325

160. D-alanine-poly(phosphoribitol) ligase (rxn10191_c), EC 6.1.1.13
   45 ATP + 45 D-Alanine + Prenol-45n teichoic acid → 45 PPi + 45 AMP + 90 H+ + Prenol-45n teichoic acid-alanine substituted  (cytosol)
   Genes: 1434653_._3_._peg_._1544 and 1434653_._3_._peg_._1546 and 1434653_._3_._peg_._1547

161. adenylate kinase (Inorganic triphosphate) (rxn10052_c)
   AMP + Triphosphate ⇌ ADP + PPi  (cytosol)
   Genes: 1434653_._3_._peg_._1169

162. rxn04133 (rxn04133_c)
   H2O + 5-Hydroxyisourate → CO2 + H+ + Allantoin  (cytosol)

163. palmitoyl-lipoteichoic acid synthesis (n=24), linked, unsubstituted (rxn10289_c), EC 2.7.8.12
   24 CDPglycerol + Diglucosyl-1,2 dipalmitoylglycerol ⇌ 24 CMP + 24 H+ + Palmitoyllipoteichoic acid (n=24), linked, unsubstituted  (cytosol)
   Genes: 1434653_._3_._peg_._322

164. palmitoyl-lipoteichoic acid synthesis (n=24), linked, glucose substituted (rxn10298_c), EC 2.4.1.52
   24 UDP-glucose + Palmitoyllipoteichoic acid (n=24), linked, unsubstituted ⇌ 24 UDP + Palmitoyllipoteichoic acid (n=24), linked, glucose substituted  (cytosol)
   Genes: 1434653_._3_._peg_._325

165. palmitoyl-lipoteichoic acid synthesis (n=24), unlinked, D-alanine substituted (rxn10316_c)
   24 ATP + 24 D-Alanine + Palmitoyllipoteichoic acid (n=24), linked, unsubstituted → 24 PPi + 24 AMP + 48 H+ + Palmitoyllipoteichoic acid (n=24), linked, D-alanine substituted  (cytosol)
   Genes: 1434653_._3_._peg_._1544

166. hydrogen peroxide reductase (thioredoxin) (rxn09296_c), EC 1.11.1.-
   H2O2 + trdrd → 2 H2O + trdox  (cytosol)
   Genes: Thioredoxin

167. rxn06759 (rxn06759_c), EC 2.4.99.8
   CMP-N-acetylneuraminate + GM1 ⇌ CMP + H+ + GD1b  (cytosol)
   Genes: 1434653_._3_._peg_._7

168. CDP-diacylglycerol synthetase (n-C14:0) (rxn08307_c), EC 2.7.7.41
   CTP + 1,2-ditetradecanoyl-sn-glycerol 3-phosphate ⇌ PPi + H+ + CDP-1,2-ditetradecanoylglycerol  (cytosol)
   Genes: 1434653_._3_._peg_._1133

169. Glycolate oxidase (rxn08657_c)
   Glycolate + 2-Demethylmenaquinone 8 → Glyoxalate + 2-Demethylmenaquinol 8  (cytosol)
   Genes: 1434653_._3_._peg_._570

170. trans-hexaprenyltranstransferase (rxn03891_c), EC 2.5.1.-, 2.5.1.30
   Isopentenyldiphosphate + all-trans-Hexaprenyl diphosphate → PPi + H+ + all-trans-Heptaprenyl diphosphate  (cytosol)

171. rxn12008 (rxn12008_c), EC 2.5.1.-
   Isopentenyldiphosphate + all-trans-Heptaprenyl diphosphate → PPi + H+ + Farnesylfarnesylgeraniol  (cytosol)

172. Lysophospholipase L1 (2-acylglycerophosphoglycerol, n-C18:0) (periplasm) (rxn08815_c), EC 3.1.1.5
   H+ + ocdca + Glycerophosphoglycerol → H2O + 1-Acyl-sn-glycero-3-phosphoglycerol octadecanoyl  (cytosol)

173. Phospholipase A2 (phosphatidylglycerol, n-C18:0) (periplasm) (rxn09163_c), EC 3.1.1.4
   H+ + ocdca + 1-Acyl-sn-glycero-3-phosphoglycerol octadecanoyl → H2O + Phosphatidylglycerol dioctadecanoyl  (cytosol)

174. stearoyl-cardiolipin synthase (rxn10336_c)
   2 Phosphatidylglycerol dioctadecanoyl → Glycerol + Stearoylcardiolipin (B. subtilis)  (cytosol)

175. S-adenosylmethione:2-demthylmenaquinone methyltransferase (menaquinone 7) (rxn13661_c)
   S-Adenosyl-homocysteine + H+ + Menaquinone 7 → S-Adenosyl-L-methionine + 2dmmq7  (cytosol)

176. 1,4-dihydroxy-2-naphthoate octaprenyltransferase (rxn05267_c)
   NADH + CO2 + PPi + H+ + 2dmmq7 → NAD + 1-4-Dihydroxy-2-naphthoate + all-trans-Heptaprenyl diphosphate  (cytosol)

177. TECA4S (rxn10197_c)
   H2O + 30 UDP-glucose + 30 UDP-N-acetyl-D-galactosamine → 30 UDP + 30 H+ + 30 UMP + tcam  (cytosol)

178. 2-octaprenylphenol hydroxylase (rxn12225_c)
   O2 + 2 2-Octaprenylphenol → 2 2-Octaprenyl-6-hydroxyphenol  (cytosol)

179. (S)-2-methylbutanoyl-CoA:oxygen 2,3-oxidoreductase (rxn02268_c), EC 1.3.99.2
   2 H2O + 2 Tiglyl-CoA → O2 + 2 2-Methylbutyryl-CoA  (cytosol)

180. 2-methylbutanoyl-CoA:[acyl-carrier-protein] transferase (rxn05358_c), EC 2.3.1.0
   2-Methylbutyryl-CoA + ACP → CoA + H+ + 2-methylbutyryl-ACP  (cytosol)

181. 4-methyl-3-oxo-hexanoyl-ACP:malonyl-[acyl-carrier-protein] C-acyltransferase (decarboxylating) (rxn05359_c), EC 2.3.1.0
   Malonyl-acyl-carrierprotein- + 2-methylbutyryl-ACP → CO2 + ACP + 4-methyl-3-oxo-hexanoyl-ACP  (cytosol)

182. 3-methylbutanoyl-CoA:[acyl-carrier-protein] transferase (rxn05383_c), EC 2.3.1.0
   Isovaleryl-CoA + ACP → CoA + H+ + isovaleryl-ACP  (cytosol)

183. 3-methylbutanoyl-ACP:malonyl-[acyl-carrier-protein] C-acyltransferase (decarboxylating) (rxn05384_c), EC 2.3.1.0
   Malonyl-acyl-carrierprotein- + isovaleryl-ACP → CO2 + ACP + 5-methyl-3-oxo-hexanoyl-ACP  (cytosol)

184. Fatty acid biosynthesis (n-C18:0) (rxn10954_c)
   8 H2O + 16 NADP + 7 CO2 + 7 ACP + Octadecanoyl-ACP → 16 NADPH + 15 H+ + Acetoacetyl-ACP + 7 Malonyl-acyl-carrierprotein-  (cytosol)

185. 6-methyl-octanoyl-ACP:malonyl-[acyl-carrier-protein] C-acyltransferase (decarboxylating) (rxn05367_c), EC 2.3.1.0
   Malonyl-acyl-carrierprotein- + 6-methyl-octanoyl-ACP → CO2 + ACP + 8-methyl-3-oxo-decanoyl-ACP  (cytosol)

186. 8-methyl-3-oxo-decanoyl-ACP:NADP+ oxidoreductase (rxn05368_c), EC 1.1.1.0
   NADPH + H+ + 8-methyl-3-oxo-decanoyl-ACP → NADP + 8-methyl-3-hydroxy-decanoyl-ACP  (cytosol)

187. 8-methyl-3-hydroxy-decanoyl-ACP hydro-lyase (rxn05369_c), EC 4.2.1.0
   8-methyl-3-hydroxy-decanoyl-ACP → H2O + 8-methyl-trans-dec-2-enoyl-ACP  (cytosol)

188. 8-methyl-trans-dec-2-enoyl-ACP:NADP+ oxidoreductase (A-specific) (rxn05370_c), EC 1.3.1.0
   NADPH + H+ + 8-methyl-trans-dec-2-enoyl-ACP → NADP + 8-methyl-decanoyl-ACP  (cytosol)

189. 8-methyl-decanoyl-ACP:malonyl-[acyl-carrier-protein] C-acyltransferase (decarboxylating) (rxn05371_c), EC 2.3.1.0
   Malonyl-acyl-carrierprotein- + 8-methyl-decanoyl-ACP → CO2 + ACP + 10-methyl-3-oxo-dodecanoyl-ACP  (cytosol)

190. 10-methyl-3-oxo-dodecanoyl-ACP:NADP+ oxidoreductase (rxn05372_c), EC 1.1.1.0
   NADPH + H+ + 10-methyl-3-oxo-dodecanoyl-ACP → NADP + 10-methyl-3-hydroxy-dodecanoyl-ACP  (cytosol)

191. 10-methyl-3-hydroxy-dodecanoyl-ACP hydro-lyase (rxn05373_c), EC 4.2.1.0
   10-methyl-3-hydroxy-dodecanoyl-ACP → H2O + 10-methyl-trans-dodec-2-enoyl-ACP  (cytosol)

192. 10-methyl-trans-dodec-2-enoyl-ACP:NADP+ oxidoreductase (A-specific) (rxn05374_c), EC 1.3.1.0
   NADPH + H+ + 10-methyl-trans-dodec-2-enoyl-ACP → NADP + 10-methyl-dodecanoyl-ACP  (cytosol)

193. 10-methyl-dodecanoyl-ACP:malonyl-[acyl-carrier-protein] C-acyltransferase (decarboxylating) (rxn05375_c), EC 2.3.1.0
   Malonyl-acyl-carrierprotein- + 10-methyl-dodecanoyl-ACP → CO2 + ACP + 12-methyl-3-oxo-tetra-decanoyl-ACP  (cytosol)

194. 12-methyl-3-oxo-tetra-decanoyl-ACP:NADP+ oxidoreductase (rxn05376_c), EC 1.1.1.0
   NADPH + H+ + 12-methyl-3-oxo-tetra-decanoyl-ACP → NADP + 12-methyl-3-hydroxy-tetra-decanoyl-ACP  (cytosol)

195. 12-methyl-3-hydroxy-tetra-decanoyl-ACP hydro-lyase (rxn05377_c), EC 4.2.1.0
   12-methyl-3-hydroxy-tetra-decanoyl-ACP → H2O + 12-methyl-trans-tetra-dec-2-enoyl-ACP  (cytosol)

196. 12-methyl-trans-tetra-dec-2-enoyl-ACP:NADP+ oxidoreductase (A-specific) (rxn05378_c), EC 1.3.1.0
   NADPH + H+ + 12-methyl-trans-tetra-dec-2-enoyl-ACP → NADP + 12-methyl-tetra-decanoyl-ACP  (cytosol)

197. 12-methyl-tetra-decanoyl-ACP:malonyl-[acyl-carrier-protein] C-acyltransferase (decarboxylating) (rxn05379_c), EC 2.3.1.0
   Malonyl-acyl-carrierprotein- + 12-methyl-tetra-decanoyl-ACP → CO2 + ACP + 14-methyl-3-oxo-hexa-decanoyl-ACP  (cytosol)

198. 14-methyl-3-oxo-hexa-decanoyl-ACP:NADP+ oxidoreductase (rxn05380_c), EC 1.1.1.0
   NADPH + H+ + 14-methyl-3-oxo-hexa-decanoyl-ACP → NADP + 14-methyl-3-hydroxy-hexa-decanoyl-ACP  (cytosol)

199. 14-methyl-3-hydroxy-hexa-decanoyl-ACP hydro-lyase (rxn05381_c), EC 4.2.1.0
   14-methyl-3-hydroxy-hexa-decanoyl-ACP → H2O + 14-methyl-trans-hexa-dec-2-enoyl-ACP  (cytosol)

200. 14-methyl-trans-hexa-dec-2-enoyl-ACP:NADP+ oxidoreductase (A-specific) (rxn05382_c), EC 1.3.1.0
   NADPH + H+ + 14-methyl-trans-hexa-dec-2-enoyl-ACP → NADP + 14-methyl-hexa-decanoyl-ACP  (cytosol)

201. 14-methyl-hexa-decanoyl-ACP:[acyl-carrier-protein] transferase (rxn05452_c), EC 2.3.1.0
   CoA + 2 H+ + 14-methyl-hexa-decanoyl-ACP → fa12coa + ACP  (cytosol)

202. 9-methyl-decanoyl-ACP:malonyl-[acyl-carrier-protein] C-acyltransferase (decarboxylating) (rxn05396_c), EC 2.3.1.0
   Malonyl-acyl-carrierprotein- + 9-methyl-decanoyl-ACP → CO2 + ACP + 11-methyl-3-oxo-dodecanoyl-ACP  (cytosol)

203. 11-methyl-3-oxo-dodecanoyl-ACP:NADP+ oxidoreductase (rxn05397_c), EC 1.1.1.0
   NADPH + H+ + 11-methyl-3-oxo-dodecanoyl-ACP → NADP + 11-methyl-3-hydroxy-dodecanoyl-ACP  (cytosol)

204. 11-methyl-3-hydroxy-dodecanoyl-ACP hydro-lyase (rxn05398_c), EC 4.2.1.0
   11-methyl-3-hydroxy-dodecanoyl-ACP → H2O + 11-methyl-trans-dodec-2-enoyl-ACP  (cytosol)

205. 11-methyl-trans-dodec-2-enoyl-ACP:NADP+ oxidoreductase (A-specific) (rxn05399_c), EC 1.3.1.0
   NADPH + H+ + 11-methyl-trans-dodec-2-enoyl-ACP → NADP + 11-methyl-dodecanoyl-ACP  (cytosol)

206. 11-methyl-dodecanoyl-ACP:malonyl-[acyl-carrier-protein] C-acyltransferase (decarboxylating) (rxn05400_c), EC 2.3.1.0
   Malonyl-acyl-carrierprotein- + 11-methyl-dodecanoyl-ACP → CO2 + ACP + 13-methyl-3-oxo-tetra-decanoyl-ACP  (cytosol)

207. 13-methyl-3-oxo-tetra-decanoyl-ACP:NADP+ oxidoreductase (rxn05401_c), EC 1.1.1.0
   NADPH + H+ + 13-methyl-3-oxo-tetra-decanoyl-ACP → NADP + 13-methyl-3-hydroxy-tetra-decanoyl-ACP  (cytosol)

208. 13-methyl-3-hydroxy-tetra-decanoyl-ACP hydro-lyase (rxn05402_c), EC 4.2.1.0
   13-methyl-3-hydroxy-tetra-decanoyl-ACP → H2O + 13-methyl-trans-tetra-dec-2-enoyl-ACP  (cytosol)

209. 13-methyl-trans-tetra-dec-2-enoyl-ACP:NADP+ oxidoreductase (A-specific) (rxn05403_c), EC 1.3.1.0
   NADPH + H+ + 13-methyl-trans-tetra-dec-2-enoyl-ACP → NADP + 13-methyl-tetra-decanoyl-ACP  (cytosol)

210. 13-methyl-tetra-decanoyl-ACP:malonyl-[acyl-carrier-protein] C-acyltransferase (decarboxylating) (rxn05404_c), EC 2.3.1.0
   Malonyl-acyl-carrierprotein- + 13-methyl-tetra-decanoyl-ACP → CO2 + ACP + 15-methyl-3-oxo-hexa-decanoyl-ACP  (cytosol)

211. 15-methyl-3-oxo-hexa-decanoyl-ACP:NADP+ oxidoreductase (rxn05405_c), EC 1.1.1.0
   NADPH + H+ + 15-methyl-3-oxo-hexa-decanoyl-ACP → NADP + 15-methyl-3-hydroxy-hexa-decanoyl-ACP  (cytosol)

212. 15-methyl-3-hydroxy-hexa-decanoyl-ACP hydro-lyase (rxn05406_c), EC 4.2.1.0
   15-methyl-3-hydroxy-hexa-decanoyl-ACP → H2O + 15-methyl-trans-hexa-dec-2-enoyl-ACP  (cytosol)

213. 15-methyl-trans-hexa-dec-2-enoyl-ACP:NADP+ oxidoreductase (A-specific) (rxn05407_c), EC 1.3.1.0
   NADPH + H+ + 15-methyl-trans-hexa-dec-2-enoyl-ACP → NADP + 15-methyl-hexa-decanoyl-ACP  (cytosol)

214. 15-methyl-hexa-decanoyl-ACP:[acyl-carrier-protein] transferase (rxn05454_c), EC 2.3.1.0
   CoA + 2 H+ + 15-methyl-hexa-decanoyl-ACP → fa11coa + ACP  (cytosol)

215. 4-methyl-hexanoyl-ACP:malonyl-[acyl-carrier-protein] C-acyltransferase (decarboxylating) (rxn05363_c), EC 2.3.1.0
   Malonyl-acyl-carrierprotein- + 4-methyl-hexanoyl-ACP → CO2 + ACP + 6-methyl-3-oxo-octanoyl-ACP  (cytosol)

216. 6-methyl-3-oxo-octanoyl-ACP:NADP+ oxidoreductase (rxn05364_c), EC 1.1.1.0
   NADPH + H+ + 6-methyl-3-oxo-octanoyl-ACP → NADP + 6-methyl-3-hydroxy-octanoyl-ACP  (cytosol)

217. 6-methyl-3-hydroxy-octanoyl-ACP hydro-lyase (rxn05365_c), EC 4.2.1.0
   6-methyl-3-hydroxy-octanoyl-ACP → H2O + 6-methyl-trans-oct-2-enoyl-ACP  (cytosol)

218. 6-methyl-trans-oct-2-enoyl-ACP:NADP+ oxidoreductase (A-specific) (rxn05366_c), EC 1.3.1.0
   NADPH + H+ + 6-methyl-trans-oct-2-enoyl-ACP → NADP + 6-methyl-octanoyl-ACP  (cytosol)

219. 5-methyl-hexanoyl-ACP:malonyl-[acyl-carrier-protein] C-acyltransferase (decarboxylating) (rxn05388_c), EC 2.3.1.0
   Malonyl-acyl-carrierprotein- + 5-methyl-hexanoyl-ACP → CO2 + ACP + 7-methyl-3-oxo-octanoyl-ACP  (cytosol)

220. 7-methyl-3-oxo-octanoyl-ACP:NADP+ oxidoreductase (rxn05389_c), EC 1.1.1.0
   NADPH + H+ + 7-methyl-3-oxo-octanoyl-ACP → NADP + 7-methyl-3-hydroxy-octanoyl-ACP  (cytosol)

221. 7-methyl-3-hydroxy-octanoyl-ACP hydro-lyase (rxn05390_c), EC 4.2.1.0
   7-methyl-3-hydroxy-octanoyl-ACP → H2O + 7-methyl-trans-oct-2-enoyl-ACP  (cytosol)

222. 7-methyl-trans-oct-2-enoyl-ACP:NADP+ oxidoreductase (A-specific) (rxn05391_c), EC 1.3.1.0
   NADPH + H+ + 7-methyl-trans-oct-2-enoyl-ACP → NADP + 7-methyl-octanoyl-ACP  (cytosol)

223. 7-methyl-octanoyl-ACP:malonyl-[acyl-carrier-protein] C-acyltransferase (decarboxylating) (rxn05392_c), EC 2.3.1.0
   Malonyl-acyl-carrierprotein- + 7-methyl-octanoyl-ACP → CO2 + ACP + 9-methyl-3-oxo-decanoyl-ACP  (cytosol)

224. 9-methyl-3-oxo-decanoyl-ACP:NADP+ oxidoreductase (rxn05393_c), EC 1.1.1.0
   NADPH + H+ + 9-methyl-3-oxo-decanoyl-ACP → NADP + 9-methyl-3-hydroxy-decanoyl-ACP  (cytosol)

225. 9-methyl-3-hydroxy-decanoyl-ACP hydro-lyase (rxn05394_c), EC 4.2.1.0
   9-methyl-3-hydroxy-decanoyl-ACP → H2O + 9-methyl-trans-dec-2-enoyl-ACP  (cytosol)

226. 9-methyl-trans-dec-2-enoyl-ACP:NADP+ oxidoreductase (A-specific) (rxn05395_c), EC 1.3.1.0
   NADPH + H+ + 9-methyl-trans-dec-2-enoyl-ACP → NADP + 9-methyl-decanoyl-ACP  (cytosol)

227. 5-methyl-3-oxo-hexanoyl-ACP:NADP+ oxidoreductase (rxn05385_c), EC 1.1.1.0
   NADPH + H+ + 5-methyl-3-oxo-hexanoyl-ACP → NADP + 5-methyl-3-hydroxy-hexanoyl-ACP  (cytosol)

228. 5-methyl-3-hydroxy-hexanoyl-ACP hydro-lyase (rxn05386_c), EC 4.2.1.0
   5-methyl-3-hydroxy-hexanoyl-ACP → H2O + 5-methyl-trans-hex-2-enoyl-ACP  (cytosol)

229. 5-methyl-trans-hex-2-enoyl-ACP:NADP+ oxidoreductase (A-specific) (rxn05387_c), EC 1.3.1.0
   NADPH + H+ + 5-methyl-trans-hex-2-enoyl-ACP → NADP + 5-methyl-hexanoyl-ACP  (cytosol)

230. 4-methyl-3-oxo-hexanoyl-ACP:NADP+ oxidoreductase (rxn05360_c), EC 1.1.1.0
   NADPH + H+ + 4-methyl-3-oxo-hexanoyl-ACP → NADP + 4-methyl-3-hydroxy-hexanoyl-ACP  (cytosol)

231. 4-methyl-3-hydroxy-hexanoyl-ACP hydro-lyase (rxn05361_c), EC 4.2.1.0
   4-methyl-3-hydroxy-hexanoyl-ACP → H2O + 4-methyl-trans-hex-2-enoyl-ACP  (cytosol)

232. 4-methyl-trans-hex-2-enoyl-ACP:NADP+ oxidoreductase (A-specific) (rxn05362_c), EC 1.3.1.0
   NADPH + H+ + 4-methyl-trans-hex-2-enoyl-ACP → NADP + 4-methyl-hexanoyl-ACP  (cytosol)

233. Lysophospholipase L2 (2-acylglycerophosphoethanolamine, n-C18:0) (rxn08843_c), EC 3.1.1.5
   H+ + Glycerophosphoethanolamine + ocdca → H2O + 2-Acyl-sn-glycero-3-phosphoethanolamine (n-C18:0)  (cytosol)

234. Phospholipase A1 (phosphatidylethanolamine, n-C18:0) (periplasm) (rxn09135_c), EC 3.1.1.32
   H+ + ocdca + 2-Acyl-sn-glycero-3-phosphoethanolamine (n-C18:0) → H2O + phosphatidylethanolamine dioctadecanoyl  (cytosol)

235. 2-octaprenyl-6-methoxyphenol hydroxylase (rxn12224_c)
   O2 + 2-Octaprenyl-6-methoxyphenol → H2O + 2-Octaprenyl-6-methoxy-1,4-benzoquinone  (cytosol)

236. L-Serine hydro-lyase (adding homocysteine) (rxn00953_c), EC 4.2.1.22
   L-Serine + Homocysteine → H2O + Cystathionine  (cytosol)